Pseudomonas putida KT2440 (matthiaskoenig/cy3sbml): Valine, Leucine, and Isoleucine Metabolism
Organism: Pseudomonas putida KT2440
12 reactions and 11 genes.

reaction | equation | compartment | EC | gene rule | PMID
ACHBS: 2-aceto-2-hydroxybutanoate synthase | 2-Oxobutanoate + H+ + Pyruvate → (S)-2-Aceto-2-hydroxybutanoate + CO2 | cytosol | 2.2.1.6 | PP_4679 and PP_4680 | -
KARA2: Ketol-acid reductoisomerase (2-Acetolactate) | (S)-2-Aceto-2-hydroxybutanoate + H+ + NADPH ⇌ (R)-2,3-Dihydroxy-3-methylpentanoate + NADP+ | cytosol | 1.1.1.86 | PP_4678 | -
DHAD2: Dihydroxy-acid dehydratase (2,3-dihydroxy-3-methylpentanoate) | (R)-2,3-Dihydroxy-3-methylpentanoate → (S)-3-Methyl-2-oxopentanoate + H2O | cytosol | 4.2.1.9 | PP_5128 | -
ILETRS: Isoleucyl-tRNA synthetase | ATP + L-Isoleucine + TRNA(Ile) → AMP + L-Isoleucyl-tRNA(Ile) + Diphosphate | cytosol | 6.1.1.5 | PP_0603 | -
IPMD: 3-isopropylmalate dehydrogenase | 3-Carboxy-2-hydroxy-4-methylpentanoate + NAD+ ⇌ 3-Carboxy-4-methyl-2-oxopentanoate + H+ + NADH | cytosol | 1.1.1.85 | PP_1988 | -
OMCDC: 2-Oxo-4-methyl-3-carboxypentanoate decarboxylation | 3-Carboxy-4-methyl-2-oxopentanoate + H+ → 4-Methyl-2-oxopentanoate + CO2 | cytosol | 1.1.1.85 | - | -
IPPMIa: 3-isopropylmalate dehydratase | 3-Carboxy-2-hydroxy-4-methylpentanoate ⇌ 2-Isopropylmaleate + H2O | cytosol | 4.2.1.33 | PP_1986 and PP_1985 | -
IPPMIb: 2-isopropylmalate hydratase | 2-Isopropylmaleate + H2O ⇌ 3-Carboxy-3-hydroxy-4-methylpentanoate | cytosol | 4.2.1.33 | PP_1986 and PP_1985 | -
IPPS: 2-isopropylmalate synthase | 3-Methyl-2-oxobutanoate + Acetyl-CoA + H2O → 3-Carboxy-3-hydroxy-4-methylpentanoate + CoA + H+ | cytosol | 2.3.3.13 | PP_1025 | -
KARA1: Ketol-acid reductoisomerase (2,3-dihydroxy-3-methylbutanoate) | (R)-2,3-Dihydroxy-3-methylbutanoate + NADP+ ⇌ (S)-2-Acetolactate + H+ + NADPH | cytosol | 1.1.1.383, 1.1.1.86 | PP_4678 | -
LEUTRS: Leucyl-tRNA synthetase | ATP + L-Leucine + TRNA(Leu) → AMP + L-Leucyl-tRNA(Leu) + Diphosphate | cytosol | 6.1.1.4 | PP_4794 | -
VALTRS: Valyl-tRNA synthetase | ATP + TRNA(Val) + L-Valine → AMP + Diphosphate + L-Valyl-tRNA(Val) | cytosol | 6.1.1.9 | PP_0977 | -

Genes: PP_4679, PP_4680, PP_5128, PP_0603, PP_1988, PP_1986, PP_1985, PP_1025, PP_4678, PP_4794, PP_0977